Pentose phosphate pathway in an organism or community that the file does not name
Subsystem of SRR9220474.asm1 (Gibbons-Lab/2021_microbiome_course_data), a genome-scale metabolic model of an organism or community that the file does not name. It holds 14 reactions and 14 genes.
The model file names no subsystems; reactions are grouped by the subsystem or pathway that their identifiers have in BiGG, VMH, KEGG or MetaCyc, so a group may be only a fragment of its pathway.

reaction | equation | compartment | EC | gene rule | PMID
FBA3: Sedoheptulose 1,7-bisphosphate D-glyceraldehyde-3-phosphate-lyase | Sedoheptulose 1,7-bisphosphate <=> Dihydroxyacetone phosphate + D-Erythrose 4-phosphate | cytosol | 4.1.2.13 | k141_7_59 | -
TALA: Transaldolase | Glyceraldehyde 3-phosphate + Sedoheptulose 7-phosphate <=> D-Erythrose 4-phosphate + D-Fructose 6-phosphate | cytosol | 2.2.1.2 | k141_27_155 | -
TKT2: Transketolase | D-Erythrose 4-phosphate + D-Xylulose 5-phosphate <=> D-Fructose 6-phosphate + Glyceraldehyde 3-phosphate | cytosol | 2.2.1.1 | k141_27_154 | -
TKT1: Transketolase | Alpha-D-Ribose 5-phosphate + D-Xylulose 5-phosphate <=> Glyceraldehyde 3-phosphate + Sedoheptulose 7-phosphate | cytosol | 2.2.1.1 | k141_27_154 | -
G6PDH2r: Glucose 6-phosphate dehydrogenase | D-Glucose 6-phosphate + NADP+ <=> 6-phospho-D-glucono-1,5-lactone + H+ + NADPH | cytosol | 1.1.1.363, 1.1.1.49 | k141_26_138 | -
PGL: 6-phosphogluconolactonase | 6-phospho-D-glucono-1,5-lactone + H2O => 6-Phospho-D-gluconate + H+ | cytosol | 3.1.1.31 | k141_26_136 or k141_5_28 | -
EDD: 6-phosphogluconate dehydratase | 6-Phospho-D-gluconate => 2-Dehydro-3-deoxy-D-gluconate 6-phosphate + H2O | cytosol | 4.2.1.12 | k141_26_244 or k141_3_16 | -
EDA: 2-dehydro-3-deoxy-phosphogluconate aldolase | 2-Dehydro-3-deoxy-D-gluconate 6-phosphate => Glyceraldehyde 3-phosphate + Pyruvate | cytosol | 4.1.2.14, 4.1.2.55 | - | -
GND: Phosphogluconate dehydrogenase | 6-Phospho-D-gluconate + NADP+ => CO2 + NADPH + D-Ribulose 5-phosphate | cytosol | 1.1.1.351, 1.1.1.44 | k141_21_42 or k141_26_141 | -
RPE: Ribulose 5-phosphate 3-epimerase | D-Ribulose 5-phosphate <=> D-Xylulose 5-phosphate | cytosol | 5.1.3.1 | k141_27_112 | -
PKETX: Phosphoketolase (xylulose-5-phosphate utilizing) | Phosphate + D-Xylulose 5-phosphate => Acetyl phosphate + Glyceraldehyde 3-phosphate + H2O | cytosol | - | k141_26_78 | -
RPI: Ribose-5-phosphate isomerase | Alpha-D-Ribose 5-phosphate <=> D-Ribulose 5-phosphate | cytosol | 5.3.1.6 | k141_21_210 | -
G6PI: Glucose 6 phosphate isomerase | D-Glucose 6-phosphate <=> Beta D glucose 6 phosphate | cytosol | 5.1.3.15, 5.3.1.9 | k141_21_78 | -
G6PBDH: Beta-D-Glucose-6-phosphate NADP+ 1-oxoreductase | Beta D glucose 6 phosphate + NADP+ => 6-phospho-D-glucono-1,5-lactone + H+ + NADPH | cytosol | 1.1.1.363, 1.1.1.49 | k141_26_138 | -